A KEGG organism pathway
Organism: Synechocystis sp. PCC 6803 GT-I (Prokaryotes > Bacteria > Cyanobacteriota > Synechocystis)
Genes are placed on KEGG's reference pathway by orthology. The organism may not use every step.

## Genes
- ligA (SYNGTI_0010): NAD-dependent DNA ligase LigA [K01972; EC 6.5.1.2]
- recJ (SYNGTI_0984): single-strand-DNA-specific exonuclease [K07462; EC 3.1.-.-]
- nth (SYNGTI_1186): endonuclease III [K10773; EC 3.2.2.-, 4.2.99.18]
- mutM (SYNGTI_1809): formamidopyrimidine-DNA glycosylase [K10563; EC 3.2.2.23, 4.2.99.18]
- xthA (SYNGTI_2022): exodeoxyribonuclease III [K01142; EC 3.1.11.2]
- slr0231 (SYNGTI_2270): hypothetical protein [K01247; EC 3.2.2.21]

Name of this pathway: Base excision repair - Synechocystis sp. PCC 6803 GT-I
KEGG pathway syt03410
Class: Genetic Information Processing > Replication and repair

Base excision repair (BER) is the predominant DNA damage repair pathway for the processing of small base lesions, derived from oxidation and alkylation damages. BER is normally defined as DNA repair initiated by lesion-specific DNA glycosylases and completed by either of the two sub-pathways: short-patch BER where only one nucleotide is replaced and long-patch BER where 2-13 nucleotides are replaced. Each sub-pathway of BER relies on the formation of protein complexes that assemble at the site of the DNA lesion and facilitate repair in a coordinated fashion. This process of complex formation appears to provide an increase in specificity and efficiency to the BER pathway, thereby facilitating the maintenance of genome integrity by preventing the accumulation of highly toxic repair intermediates.
